The Consensus Genome-Scale Metabolic Model of Yeast (hongzhonglu/digital_cell_course): Pyruvate metabolism
Organism: Saccharomyces cerevisiae S288C
11 reactions and 15 genes.

- acetate + ATP + coenzyme A -> acetyl-CoA + AMP + diphosphate in the cytoplasm. acetyl-CoA synthetase (EC 6.2.1.1), encoded by ACS1 or ACS2. PMID 8910545. KEGG R00235; MetaNetX MNXR95413.
- acetate + ATP + coenzyme A -> acetyl-CoA + AMP + diphosphate in the nucleus. acetyl-CoA synthetase nuclear (EC 6.2.1.1), encoded by ACS2. PMID 16857587. KEGG R00235; MetaNetX MNXR95413.
- 2-oxoglutarate + acetyl-CoA + H2O -> coenzyme A + H+ + homocitrate in the nucleus. homocitrate synthase (EC 2.3.3.14), encoded by LYS21 or LYS20. KEGG R00271; MetaNetX MNXR141692. MetaNetX ID curated (PR #220)
- acetaldehyde + H2O + NADP(+) -> acetate + 2 H+ + NADPH in the mitochondrion. aldehyde dehydrogenase (acetylaldehyde, NADP) (EC 1.2.1.5), encoded by ALD5 or ALD4. PMID 15256563. KEGG R00711; MetaNetX MNXR95750.
- H+ + methylglyoxal + NADPH -> (S)-lactaldehyde + NADP(+) in the cytoplasm. L-lactaldehyde:NADP+ 1-oxidoreductase (EC 1.1.1.-, 1.1.1.21, 1.1.1.265, 1.1.1.283), encoded by GRE3 or GRE2. PMID 12722185. KEGG R02260; MetaNetX MNXR101010.
- (S)-malate + NADP(+) -> carbon dioxide + NADPH + pyruvate in the mitochondrion. malic enzyme (NADP) (EC 1.1.1.38), encoded by MAE1. PMID 9603875, 15491864, 22851014. KEGG R00214; MetaNetX MNXR101446.
- pyruvate + 2-hydroxyglutarate -> (R)-lactate + 2-oxoglutarate in the mitochondrion. (R)-2-hydroxyglutarate:pyruvate oxidoreductase (EC 1.1.99.40), encoded by DLD2 or DLD3. Rhea 51608; KEGG R11593; MetaNetX MNXR169718.
- 2-oxoglutarate + acetyl-CoA + H2O -> coenzyme A + H+ + homocitrate in the mitochondrion. homocitrate synthase (EC 2.3.3.14), encoded by LYS21 or LYS20. KEGG R00271; MetaNetX MNXR141692. MetaNetX ID curated (PR #220)
- ATP + bicarbonate + pyruvate -> ADP + H+ + oxaloacetate + phosphate in the cytoplasm. pyruvate carboxylase (EC 6.4.1.1), encoded by PYC2 or PYC1. KEGG R00344; MetaNetX MNXR102391.
- (R)-S-lactoylglutathione + H2O -> (R)-lactate + glutathione + H+ in the cytoplasm. hydroxyacylglutathione hydrolase (EC 3.1.2.6), encoded by GLO2. KEGG R01736; MetaNetX MNXR100353.
- glutathione + methylglyoxal -> (R)-S-lactoylglutathione in the cytoplasm. lactoylglutathione lyase (EC 4.4.1.5), encoded by GLO1. KEGG R02530; MetaNetX MNXR100355.